alpha-Linolenic acid metabolism in Nitrosomonas europaea ATCC 19718
Subsystem of Nitrosomonas_0 (cgj-tang/MAMBO_MCMC_run), a genome-scale metabolic model of Nitrosomonas europaea ATCC 19718. It holds 3 reactions and 1 gene.
The model file names no subsystems; reactions are grouped by the subsystem or pathway that their identifiers have in BiGG, VMH, KEGG or MetaCyc, so a group may be only a fragment of its pathway.

1. rxn07680 (rxn07680_c0), EC 1.1.1.211, 1.1.1.35
   NAD + 3-Hydroxy-OPC8-CoA ⇌ NADH + H+ + 3-Oxo-OPC8-CoA  (cytosol_0)
   Genes: fig|228410.6.peg.1715

2. rxn07688 (rxn07688_c0), EC 1.1.1.211, 1.1.1.35
   NAD + 3-Hydroxy-OPC4-CoA ⇌ NADH + H+ + 3-Oxo-OPC4-CoA  (cytosol_0)
   Genes: fig|228410.6.peg.1715

3. rxn07684 (rxn07684_c0), EC 1.1.1.211, 1.1.1.35
   NAD + 3-Hydroxy-OPC6-CoA ⇌ NADH + H+ + 3-Oxo-OPC6-CoA  (cytosol_0)
   Genes: fig|228410.6.peg.1715